L-histidine degradation I in an organism or community that the file does not name
Subsystem of model (chan-csu/OptForce_Bdoh), a genome-scale metabolic model of an organism or community that the file does not name. It holds 4 reactions and 5 genes.
The model file names no subsystems; reactions are grouped by the subsystem or pathway that their identifiers have in BiGG, VMH, KEGG or MetaCyc, so a group may be only a fragment of its pathway.

1. L-Histidine ammonia-lyase (HISTIDINE-AMMONIA-LYASE-RXN)
   L-Histidine <=> NH3 + Urocanate
   Genes: CLAU_0224 or CLAU_1144

2. 4,5-Dihydro-4-oxo-5-imidazolepropanoate hydro-lyase (UROCANATE-HYDRATASE-RXN)
   4-Imidazolone-5-propanoate <=> H2O + Urocanate
   Genes: CLAU_0226

3. 4-imidazolone-5-propanoate amidohydrolase (IMIDAZOLONEPROPIONASE-RXN)
   H2O + 4-Imidazolone-5-propanoate <=> N-Formimino-L-glutamate
   Genes: CLAU_0225

4. N-Formimino-L-glutamate formiminohydrolase (FORMIMINOGLUTAMASE-RXN)
   H2O + N-Formimino-L-glutamate <=> L-Glutamate + Formamide
   Genes: CLAU_0220

Genes: CLAU_0224, CLAU_1144, CLAU_0220, CLAU_0225, CLAU_0226